One subsystem of AGORA2 Acinetobacter haemolyticus TG21157, a genome-scale metabolic model of Acinetobacter haemolyticus TG21157, version 2.01: 8 reactions and 3 genes.

reaction | equation | compartment | EC | gene rule | PMID
5-aminosalicylic acid acetylation | 5-Aminosalicylic Acid (Mesalamine) + Acetyl-CoA -> N-Acetyl-5-Aminosalicylic Acid + Coenzyme A | cytosol | - | 1221299.3.1403_48.peg | -
Glycerone Phosphate Phosphohydrolase (Fostamatinib), periplasmatic | O2 [periplasm] + R788 (Fostamatinib) [periplasm] -> Carbon dioxide [periplasm] + proton [cytosol] + hydrogenphosphate [cytosol] + R406 [periplasm] | several | - | - | -
Chloramphenicol Microbiota nitroreduction | Chloramphenicol + proton + Nicotinamide adenine dinucleotide phosphate - reduced <-> Water + Nicotinamide adenine dinucleotide phosphate + Nitrosochloramphenicol | cytosol | - | 1221299.3.2529.peg or 1221299.3.804.peg | -
Cytochrome Cbb3 oxidase (Ubiquinol), periplasmatic | 4 proton [cytosol] + 0.5 O2 [cytosol] + Ubiquinol-8 [cytosol] -> Water [cytosol] + 4 proton [periplasm] + Ubiquinone-8 [cytosol] | several | - | - | -
Clonazepam Microbiota nitroreduction | Clonazepam + 3 proton + 3 Nicotinamide adenine dinucleotide phosphate - reduced <-> 7-Aminoclonazepam + 2 Water + 3 Nicotinamide adenine dinucleotide phosphate | cytosol | - | 1221299.3.2529.peg or 1221299.3.804.peg | -
5-aminosalicylic acid acetylation | Acetyl-CoA + Isoniazid <-> N-Acetylisoniazid + Coenzyme A | cytosol | - | 1221299.3.1403_48.peg | -
Nitrazepam Microbiota nitroreduction | 3 proton + 3 Nicotinamide adenine dinucleotide phosphate - reduced + Nitrazepam, Benzalin, Neozepam <-> 7-Amino Nitrozepam + 2 Water + 3 Nicotinamide adenine dinucleotide phosphate | cytosol | - | 1221299.3.2529.peg or 1221299.3.804.peg | -
NAD(P) transhydrogenase, periplasmatic | 2 proton [periplasm] + Nicotinamide adenine dinucleotide - reduced [cytosol] + Nicotinamide adenine dinucleotide phosphate [cytosol] -> 2 proton [cytosol] + Nicotinamide adenine dinucleotide [cytosol] + Nicotinamide adenine dinucleotide phosphate - reduced [cytosol] | several | 1.6.1.1 | - | -

Subsystem: Drug metabolism